Cardiolipin Biosynthesis CL(14:0/20:4(5Z,8Z,11Z,14Z)/20:4(8Z,11Z,14Z,17Z)/20:4(8Z,11Z,14Z,17Z)) (SMP0083350, PW084368)

Organism: Caenorhabditis elegans
Category: Metabolic

Description:
Cardiolipin (CL) is an important component of the inner mitochondrial membrane where it constitutes about 20% of the total lipid composition. It is essential for the optimal function of numerous enzymes that are involved in mitochondrial energy metabolism (Wikipedia). Cardiolipin biosynthesis occurs mainly in the mitochondria, but there also exists an alternative synthesis route for CDP-diacylglycerol that takes place in the endoplasmic reticulum. This second route may supplement this pathway. All membrane-localized enzymes are coloured dark green in the image. First, dihydroxyacetone phosphate (or glycerone phosphate) from glycolysis is used by the cytosolic enzyme glycerol-3-phosphate dehydrogenase [NAD(+)] to synthesize sn-glycerol 3-phosphate. Second, the mitochondrial outer membrane enzyme glycerol-3-phosphate acyltransferase esterifies an acyl-group to the sn-1 position of sn-glycerol 3-phosphate to form 1-acyl-sn-glycerol 3-phosphate (lysophosphatidic acid or LPA). Third, the enzyme 1-acyl-sn-glycerol-3-phosphate acyltransferase converts LPA into phosphatidic acid (PA or 1,2-diacyl-sn-glycerol 3-phosphate) by esterifying an acyl-group to the sn-2 position of the glycerol backbone. PA is then transferred to the inner mitochondrial membrane to continue cardiolipin synthesis. Fourth, magnesium-dependent phosphatidate cytidylyltransferase catalyzes the conversion of PA into CDP-diacylglycerol. Fifth, CDP-diacylglycerol--glycerol-3-phosphate 3-phosphatidyltransferase synthesizes phosphatidylglycerophosphate (PGP). Sixth, phosphatidylglycerophosphatase and protein-tyrosine phosphatase dephosphorylates PGP to form phosphatidylglycerol (PG). Last, cardiolipin synthase catalyzes the synthesis of cardiolipin by transferring a phosphatidyl group from a second CDP-diacylglycerol to PG.

Reactions:
1. NADH + Dihydroxyacetone phosphate + Hydrogen Ion => NAD + Glycerol 3-phosphate; catalysed by Glycerol-3-phosphate dehydrogenase [NAD(+)], cytoplasmic (gpdh-2)
2. Tetradecanoyl-CoA + Glycerol 3-phosphate => Coenzyme A + LPA(14:0/0:0); catalysed by Probable glycerol-3-phosphate acyltransferase, mitochondrial (acl-6)
3. Arachidonyl-CoA + LPA(14:0/0:0) => Coenzyme A + PA(14:0/20:4(5Z,8Z,11Z,14Z)); catalysed by Putative 1-acyl-sn-glycerol-3-phosphate acyltransferase acl-1 (acl-1)
4. Transport: PA(14:0/20:4(5Z,8Z,11Z,14Z)) [Mitochondrial Outer Membrane] => PA(14:0/20:4(5Z,8Z,11Z,14Z)) [Mitochondrial Inner Membrane]
5. PA(14:0/20:4(5Z,8Z,11Z,14Z)) + Cytidine triphosphate => Pyrophosphate + CDP-DG(14:0/20:4(5Z,8Z,11Z,14Z)); catalysed by Phosphatidate cytidylyltransferase (cdgs-1); EC 2.7.7.41
6. Glycerol 3-phosphate + CDP-DG(14:0/20:4(5Z,8Z,11Z,14Z)) => Cytidine monophosphate + PGP(14:0/20:4(5Z,8Z,11Z,14Z)); catalysed by CDP-diacylglycerol--glycerol-3-phosphate 3-phosphatidyltransferase (pgs-1); EC 2.7.8.5
7. Water + PGP(14:0/20:4(5Z,8Z,11Z,14Z)) => PG(14:0/20:4(5Z,8Z,11Z,14Z)) + Phosphate; catalysed by Uncharacterized protein (F13D11.3)
8. PG(14:0/20:4(5Z,8Z,11Z,14Z)) + CDP-DG(20:4(8Z,11Z,14Z,17Z)/20:4(8Z,11Z,14Z,17Z)) => Cytidine monophosphate + CL(14:0/20:4(5Z,8Z,11Z,14Z)/20:4(8Z,11Z,14Z,17Z)/20:4(8Z,11Z,14Z,17Z)); catalysed by Probable cardiolipin synthase (CMP-forming) (crls-1)

Linked pathways:
Glycolysis via Dihydroxyacetone phosphate

Proteins:
Probable glycerol-3-phosphate dehydrogenase 2 (gpdh-2, P34517); Probable cardiolipin synthase (CMP-forming) (crls-1, O01916); Uncharacterized protein (F13D11.3, Q19388); CDP-diacylglycerol--glycerol-3-phosphate 3-phosphatidyltransferase (pgs-1, Q9BL79); Phosphatidate cytidylyltransferase (cdgs-1, P53439); Putative 1-acyl-sn-glycerol-3-phosphate acyltransferase acl-1 (acl-1, Q93841); Probable glycerol-3-phosphate acyltransferase, mitochondrial (acl-6, Q22949)

Metabolites:
Arachidonyl-CoA; CDP-DG(14:0/20:4(5Z,8Z,11Z,14Z)); CDP-DG(20:4(8Z,11Z,14Z,17Z)/20:4(8Z,11Z,14Z,17Z)); CL(14:0/20:4(5Z,8Z,11Z,14Z)/20:4(8Z,11Z,14Z,17Z)/20:4(8Z,11Z,14Z,17Z)); Coenzyme A; Cytidine monophosphate; Cytidine triphosphate; Dihydroxyacetone phosphate; Glycerol 3-phosphate; Hydrogen Ion; LPA(14:0/0:0); NAD; NADH; PA(14:0/20:4(5Z,8Z,11Z,14Z)); PG(14:0/20:4(5Z,8Z,11Z,14Z)); PGP(14:0/20:4(5Z,8Z,11Z,14Z)); Phosphate; Pyrophosphate; Tetradecanoyl-CoA; Water